Gut microbiome atlas model msp_0244: Terpenoid backbone biosynthesis
Organism: [Ruminococcus] sp. CAG:60 / Blautia sp. 2789STDY5608836 (metagenomic species pangenome msp_0244)
16 reactions.
The model file names no subsystems; reactions are grouped by the subsystem or pathway that their identifiers have in BiGG, VMH, KEGG or MetaCyc, so a group may be only a fragment of its pathway.

1. (R)-Mevalonate:NAD+ oxidoreductase (CoA-acetylating), EC 1.1.1.88
   2 NAD + CoA + Mevalonic acid ⇌ 2 NADH + 2 H+ + HMG-CoA  (cytosol)

2. ATP:(R)-5-phosphomevalonate phosphotransferase, EC 2.7.4.2
   ATP + 5-phosphomevalonate ⇌ ADP + 5-diphosphomevalonate  (cytosol)

3. ATP:(R)-5-diphosphomevalonate carboxy-lyase (dehydrating), EC 4.1.1.33
   ATP + 5-diphosphomevalonate → ADP + Phosphate + CO2 + Isopentenyldiphosphate  (cytosol)

4. Isopentenyl-diphosphate delta3-delta2-isomerase, EC 5.3.3.2
   Isopentenyldiphosphate ⇌ DMAPP  (cytosol)

5. Dimethylallyl-diphosphate:isopentenyl-diphosphate, EC 2.5.1.1, 2.5.1.10, 2.5.1.29
   Isopentenyldiphosphate + DMAPP → PPi + Geranyldiphosphate  (cytosol)

6. Geranyl-diphosphate:isopentenyl-diphosphate geranyltrans-transferase, EC 2.5.1.1, 2.5.1.10, 2.5.1.29
   Isopentenyldiphosphate + Geranyldiphosphate → PPi + Farnesyldiphosphate  (cytosol)

7. trans,trans-Farnesyl-diphosphate:isopentenyl-diphosphate, EC 2.5.1.29
   Isopentenyldiphosphate + Farnesyldiphosphate → PPi + Geranylgeranyl diphosphate  (cytosol)

8. decaprenyl synthase, EC 2.5.1.91
   7 Isopentenyldiphosphate + Farnesyldiphosphate → 7 PPi + all trans Decaprenyl diphosphate  (cytosol)

9. di-trans,poly-cis-Decaprenyl-diphosphate:isopentenyl-diphosphate, EC 2.5.1.31
   7 Isopentenyldiphosphate + trans,trans,cis-Geranylgeranyl diphosphate → 7 PPi + Bactoprenyl diphosphate  (cytosol)

10. CTP: 2-C-Methyl-D-erythritol 4-phosphate cytidylyltransferase, EC 2.7.7.60
   CTP + 2-C-methyl-D-erythritol4-phosphate ⇌ PPi + 4--cytidine5-diphospho-2-C-methyl-D-erythritol  (cytosol)

11. ATP: 4-(Cytidine 5'-diphospho)-2-C-methyl-D-erythritol, EC 2.7.1.148
   ATP + 4--cytidine5-diphospho-2-C-methyl-D-erythritol ⇌ ADP + 2-phospho-4--cytidine5-diphospho-2-C-methyl-D-erythritol  (cytosol)

12. 2-Phospho-4-(cytidine 5'-diphospho)-2-C-methyl-D-erythritol, EC 4.6.1.12
   CMP + 2-C-methyl-D-erythritol2-4-cyclodiphosphate → 2-phospho-4--cytidine5-diphospho-2-C-methyl-D-erythritol  (cytosol)

13. 1-Deoxy-D-xylulose-5-phosphate isomeroreductase, EC 1.1.1.267
   NADP + 2-C-methyl-D-erythritol4-phosphate ⇌ NADPH + H+ + 1-deoxy-D-xylulose5-phosphate  (cytosol)

14. (E)-4-hydroxy-3-methylbut-2-en-1-yl-diphosphate:oxidized ferredoxinoxidoreductase (hydrating), EC 1.17.7.1
   2-C-methyl-D-erythritol2-4-cyclodiphosphate + 2 Reducedferredoxin ⇌ H2O + 1-Hydroxy-2-methyl-2-butenyl 4-diphosphate + 2 Oxidizedferredoxin  (cytosol)

15. isopentenyl-diphosphate:NAD(P)+ oxidoreductase, EC 1.17.1.2
   NADPH + H+ + 1-Hydroxy-2-methyl-2-butenyl 4-diphosphate → H2O + NADP + Isopentenyldiphosphate  (cytosol)

16. 1-hydroxy-2-methyl-2-(E)-butenyl 4-diphosphate reductase (dmpp), EC 1.17.1.2
   NADH + H+ + 1-Hydroxy-2-methyl-2-butenyl 4-diphosphate → H2O + NAD + DMAPP  (cytosol)